SRR9275534.asm1 (Gibbons-Lab/2021_microbiome_course_data): Galactose metabolism
Organism: an organism or community that the file does not name
6 reactions and 4 genes.
The model file names no subsystems; reactions are grouped by the subsystem or pathway that their identifiers have in BiGG, VMH, KEGG or MetaCyc, so a group may be only a fragment of its pathway.

1. Galactose-6-phosphate isomerase (GAL6PI)
   D-Galactose 6-phosphate ⇌ D-Tagatose 6-phosphate  (cytosol)
   MetaNetX MNXR99928

2. CT6PT
   CTP + D-Tagatose 6-phosphate → CDP + H+ + D-Tagatose 1,6-biphosphate  (cytosol)
   Genes: k141_190_183

3. UT6PT
   D-Tagatose 6-phosphate + UTP → H+ + D-Tagatose 1,6-biphosphate + UDP  (cytosol)
   Genes: k141_190_183

4. Aldose 1-epimerase (galactose) (GALM2), EC 5.1.3.3
   Beta D-Galactose → D-Galactose  (cytosol)
   Genes: k141_41_14 or k141_50_35
   Rhea 28675, 28676; MetaNetX MNXR99987

5. Galactose 1 phosphate uridylyltransferase (GALT), EC 2.7.7.10, 2.7.7.64
   Alpha-D-Galactose 1-phosphate + H+ + UTP ⇌ Diphosphate + UDPgalactose  (cytosol)
   Rhea 14209, 14210; KEGG R00502; MetaNetX MNXR100014

6. Raffinose galactohydrolase (RAFGH), EC 3.2.1.22
   H2O + Raffinose → D-Galactose + Sucrose  (cytosol)
   Genes: k141_326_2
   KEGG R01103, R06070; MetaNetX MNXR103419